Exchange and demand reactions in Elusimicrobium minutum Pei191
Subsystem of EMBL GEMs Elusimicrobium minutum Pei191, a genome-scale metabolic model of Elusimicrobium minutum Pei191. It holds 113 reactions.

Boundary reactions, extracellular space, both ways: H2O; Meso-2,6-Diaminoheptanedioate; H+; 2-Phosphoglycolate; L-Leucine; 3-Methylbutanoic acid; 4-Aminobenzoate; 4-Hydroxybenzaldehyde; 4-Hydroxy-benzyl alcohol; 4-Hydroxybenzoate; L-Alanine; Chloride; L-alanine-D-glutamate-meso-2,6-diaminoheptanedioate-D-alanine; 5-Methylthio-D-ribose; 4-Aminobutanoate; Acetaldehyde; N-Acetyl-D-glucosamine; Acetate; Choline; N-Acetyl-D-mannosamine; Phosphate; Riboflavin; Adenosine; Inosine; Ammonium; L-Asparagine; L-Glutamine; L-Arginine; Maltose; N-Acetyl-D-glucosamine(anhydrous)N-Acetylmuramic acid; Fe3+; L-Lysine; Ornithine; Arsenite; Arsenate; Potassium; Methanol; Butanol; Butanesulfonate; Butyrate (n-C4:0); Benzoate; Calcium; 1,5-Diaminopentane; Chorismate; Magnesium; Mn2+; Co2+; Zinc; Formate; CO2; Coenzyme A; Cu2+; O2; L-Glutamate; Cytidine; Deoxyadenosine; Deoxyinosine; Deoxycytidine; Deoxyguanosine; Dihydroxyacetone; Deoxyuridine; D-Galacturonate; Tetradecanoate (n-C14:0); Ethanolamine; Ethanol; H2; Fe2+; D-Fructose; Sn-Glycero-3-phosphoethanolamine; Glycerophosphoserine; D-Galactose; D-Glucuronate; Glycerol 3-phosphate; Glycine betaine; Glycerol; 4-Amino-4-deoxy-L-arabinose modified core oligosaccharide lipid A (G. metallireducens, variant 2); Guanosine; Guanine; Hydrogen sulfide; 4-Hydroxyphenylacetate; Hypoxanthine; L-Isoleucine; Myo-Inositol; KDO(2)-lipid IV(A); KDO(2)-lipid (A); D-Mannose 6-phosphate; Undecaprenyl diphosphate; Nitrite; Nitrate; Uridine; Undecaprenyl diphosphate galactose-rhamnose-mannose-abequose-acetyl; Phthiocerol dimycocerosate A (Mtb); (R)-Pantothenate; Propanal; Propionate (n-C3:0); O-Phospho-L-serine; Putrescine; Pyruvate; Sulfate; L-Valine; Sulfite; Sulfur; Sucrose; Thymidine; Toluene; Thiosulfate; Undecaprenyl phosphate; Xanthosine; D-Xylose.

Boundary reactions, cytosol, leaves the system: 2-Octaprenyl-6-hydroxyphenol; 4-Hydroxy-benzyl alcohol; 5'-deoxyribose; Lipoate (protein bound).